AGORA2 Ruminococcaceae nov ERR1204059, a genome-scale metabolic model of Ruminococcaceae nov ERR1204059: subsystems with one or two reactions

Carbon fixation pathways in prokaryotes
1. 3-Hydroxypropionyl-CoA hydro-lyase
   3-hydroxypropanoyl-CoA(4-) ⇌ H2O + acryloyl-CoA(4-)  (cytosol)
   Genes: ERR1204059.contigs.RAST.CDS.230

Biotin metabolism
1. biotin-carboxyl-carrier-protein:carbon-dioxide ligase (ADP-forming)
   Holocarboxylase (biotin covalent bound to Lys residue of apoC) + ATP + Bicarbonate → ADP + Carboxybiotin-carboxyl-carrier protein + H+ + phosphate  (cytosol)
   Genes: unknown gene and ERR1204059.contigs.RAST.CDS.1443 and ERR1204059.contigs.RAST.CDS.1442 and ERR1204059.contigs.RAST.CDS.2014
2. Biotin synthase, EC 2.8.1.6
   S-Adenosyl-L-methionine + Dethiobiotin + Sulfur → Biotin + 5-Deoxyadenosine + H+ + L-methionine  (cytosol)
   Genes: ERR1204059.contigs.RAST.CDS.1998

Aminobenzoate degradation
1. Acylamide aminohydrolase, EC 3.5.1.4
   Benzamide + H2O → benzoate + Ammonium  (cytosol)
   Genes: ERR1204059.contigs.RAST.CDS.2579

Heme synthesis
1. Coproporphyrinogen Oxidase (O2 Required), EC 1.3.3.3
   Coproporphyrinogen III + 2 H+ + O2 → 2 CO2 + 2 H2O + Protoporphyrinogen IX  (cytosol)
   Genes: ERR1204059.contigs.RAST.CDS.1508

Fructose and mannose metabolism
1. D-Fructose-6-phosphate D-erythrose-4-phosphate-lyase, EC 4.1.2.22
   D-Fructose 6-phosphate + phosphate → Acetyl phosphate + D-Erythrose 4-phosphate + H2O  (cytosol)
   Genes: ERR1204059.contigs.RAST.CDS.831
2. D-Fructose 1-Phosphate D-Glyceraldehyde-3-Phosphate-Lyase, EC 4.1.2.13
   D-Fructose 1-phosphate ⇌ Dihydroxyacetone phosphate + D-Glyceraldehyde  (cytosol)
   Genes: ERR1204059.contigs.RAST.CDS.2297

Nucleotide sugar metabolism
1. Glucose-1-Phosphate Thymidylyltransferase, EC 2.7.7.24
   dTTP + D-Glucose 1-phosphate + H+ → dTDP-glucose(2-) + Diphosphate  (cytosol)
   Genes: ERR1204059.contigs.RAST.CDS.2604

tRNA Charging
1. Glutamyl-tRNA synthetase, EC 6.1.1.17
   ATP + L-glutamate + tRNA (Glu) → AMP + L-Glutamyl-tRNA(Glu) + Diphosphate  (cytosol)
   Genes: ERR1204059.contigs.RAST.CDS.1909

Miscellaneous
1. Carboxylic Acid Dissociation, EC 4.2.1.1
   CO2 + H2O ⇌ H+ + Bicarbonate  (cytosol)

Squalene and cholesterol synthesis
1. Isopentenyl-Diphosphate D-Isomerase, EC 5.3.3.2
   Isopentenyl diphosphate ⇌ Dimethylallyl diphosphate  (cytosol)

Unassigned
1. Oxaloacetate Decarboxylase, EC 1.1.1.38, 1.1.1.40, 4.1.1.-, 4.1.1.3
   H+ + Oxaloacetate → CO2 + Pyruvate  (cytosol)
   Genes: (ERR1204059.contigs.RAST.CDS.1777 or ERR1204059.contigs.RAST.CDS.2591) or (ERR1204059.contigs.RAST.CDS.2633 or ERR1204059.contigs.RAST.CDS.278)
2. ATP:(R)-Glycerate 3-Phosphotransferase Ec:2.7.1.31
   ATP + D-glycerate → 3-Phospho-D-glycerate + ADP + H+  (cytosol)
   Genes: ERR1204059.contigs.RAST.CDS.1675

Oxidative phosphorylation
1. Inorganic Diphosphatase, EC 3.6.1.1
   H2O + Diphosphate → H+ + 2 phosphate  (cytosol)
   Genes: ERR1204059.contigs.RAST.CDS.2145

Lipoate metabolism
1. RE1944, EC 2.3.1.65
   ATP + Lipoate ⇌ lipoyl-AMP(1-) + Diphosphate  (cytosol)
   Genes: ERR1204059.contigs.RAST.CDS.1577

ROS detoxification
1. hydrogen peroxide reductase (thioredoxin), EC 1.11.1.7
   Hydrogen peroxide + Reduced thioredoxin → 2 H2O + Oxidized thioredoxin  (cytosol)
   Genes: ERR1204059.contigs.RAST.CDS.3395 or ERR1204059.contigs.RAST.CDS.739 or ERR1204059.contigs.RAST.CDS.866

Sulfur metabolism
1. Thioredoxin reductase (EC 1.8.1.9)
   H+ + NADPH + Oxidized thioredoxin ⇌ NADP+ + Reduced thioredoxin  (cytosol)
   Genes: ERR1204059.contigs.RAST.CDS.1151 or ERR1204059.contigs.RAST.CDS.690 or ERR1204059.contigs.RAST.CDS.865 or ERR1204059.contigs.RAST.CDS.738